Tryptophan metabolism in Listeria monocytogenes SLCC2540
Subsystem of Path2Models BMID000000142577, a genome-scale metabolic model of Listeria monocytogenes SLCC2540. It holds 3 reactions and 4 genes.
The model assigns no subsystems; reactions are grouped by the KEGG pathway of their KEGG reaction, so a group may be only a fragment of its pathway. Arrows are two-way because the pipeline did not curate directions.

1. Acetyl-CoA:acetyl-CoA C-acetyltransferase (MNXR341_i), EC 2.3.1.16, 2.3.1.9
   CoA + acetoacetyl-CoA(4-) <-> 2 acetyl-CoA(4-)  (intracellular)
   Genes: LMOSLCC2540_1492

2. R02670 (MNXR46091_i), EC 1.11.1.21, 1.11.1.6
   2 H(+) + 2 hydrogen peroxide + 2 superoxide + Cinnavalininate <-> 2 3-hydroxyanthranilate + 4 dioxygen  (intracellular)
   Genes: LMOSLCC2540_2838

3. Indole-3-acetamide amidohydrolase (MNXR55042_i), EC 3.5.1.4
   H2O + indole-3-acetamide <-> NH4(+) + indole-3-acetate  (intracellular)
   Genes: LMOSLCC2540_0846 or LMOSLCC2540_2644

Genes: LMOSLCC2540_1492, LMOSLCC2540_2838, LMOSLCC2540_0846, LMOSLCC2540_2644